One subsystem of KBase model GCF_000014125.1, a genome-scale metabolic model of Clostridium novyi NT: 12 reactions and 8 genes.
The model file names no subsystems; reactions are grouped by the subsystem or pathway that their identifiers have in BiGG, VMH, KEGG or MetaCyc, so a group may be only a fragment of its pathway.

1. acetyl-CoA:L-serine O-acetyltransferase, EC 2.3.1.30
   Acetyl-CoA + L-Serine → CoA + O-Acetyl-L-serine  (cytosol)
   Genes: epsC [NT01CX_RS02600]

2. O3-acetyl-L-serine:hydrogen-sulfide 2-amino-2-carboxyethyltransferase, EC 2.5.1.47, 2.5.1.65
   H2S + O-Acetyl-L-serine → Acetate + L-Cysteine  (cytosol)
   Genes: cysK [NT01CX_RS10490]

3. Methylthioadenosine methylthioribohydrolase, EC 3.2.2.16, 3.2.2.9
   H2O + 5-Methylthioadenosine ⇌ Adenine + 5-Methylthio-D-ribose  (cytosol)
   Genes: NT01CX_RS05330

4. S-Adenosyl-L-homocysteine homocysteinylribohydrolase, EC 3.2.2.9
   H2O + S-Adenosyl-homocysteine ⇌ Adenine + S-Ribosylhomocysteine  (cytosol)
   Genes: NT01CX_RS05330

5. O-acetyl-L-homoserine acetate-lyase (L-homocysteine forming)
   H2S2O3 + O-Acetyl-L-homoserine + trdrd → Acetate + H+ + Sulfite + Homocysteine + trdox  (cytosol)
   Genes: NT01CX_RS01700

6. 5-Methyltetrahydrofolate:L-homocysteine S-methyltransferase, EC 2.1.1.13
   Homocysteine + 5-Methyltetrahydrofolate ⇌ L-Methionine + Tetrahydrofolate  (cytosol)
   Genes: NT01CX_RS06100

7. ATP:L-methionine S-adenosyltransferase, EC 2.5.1.6
   H2O + ATP + L-Methionine → Phosphate + PPi + S-Adenosyl-L-methionine + H+  (cytosol)
   Genes: metK [NT01CX_RS10210]

8. S-Adenosyl-L-methionine:DNA (cytosine-5-)-methyltransferase, EC 2.1.1.37
   S-Adenosyl-L-methionine + DNA cytosine → S-Adenosyl-homocysteine + H+ + DNA 5-methylcytosine  (cytosol)
   Genes: NT01CX_RS02750

9. S-Adenosyl-L-homocysteine hydrolase, EC 3.3.1.1
   H2O + S-Adenosyl-homocysteine → Homocysteine + Adenosine  (cytosol)

10. O-acetyl-L-homoserine:hydrogen sulfide S-(3-amino-3-carboxypropyl)transferase, EC 2.5.1.49, 4.2.99.10
   H2S + O-Acetyl-L-homoserine → Acetate + Homocysteine  (cytosol)
   Genes: NT01CX_RS01700

11. Succinyl-CoA:L-homoserine O-succinyltransferase, EC 2.3.1.46
   Succinyl-CoA + L-Homoserine → CoA + O-Succinyl-L-homoserine  (cytosol)
   Genes: metA [NT01CX_RS01705]

12. O4-succinyl-L-homoserine:hydrogen sulfide S-(3-amino-3-carboxypropyl)transferase, EC 2.5.1.-, 2.5.1.48
   H2S + O-Succinyl-L-homoserine → Succinate + Homocysteine  (cytosol)
   Genes: NT01CX_RS01700

Genes: epsC, NT01CX_RS05330, cysK, NT01CX_RS01700, metK, NT01CX_RS02750, NT01CX_RS06100, metA

Subsystem: Cysteine and methionine metabolism